One subsystem of AGORA2 Enterococcus faecium 9730357 1, a genome-scale metabolic model of Enterococcus faecium 9730357 1, version 2.01: 5 reactions and 5 genes.

1. Hydroxymethylglutaryl CoA synthase, EC 2.3.3.10
   CoA + H+ + Hydroxymethylglutaryl-CoA <-> Acetoacetyl-CoA + Acetyl-CoA + H2O  (cytosol)
   Genes: SGA_RS13305

2. Mevalonate Kinase (ATP) Cytosol
   ATP + (R)-mevalonate -> (R)-5-phosphonatomevalonate(3-) + ADP + H+  (cytosol)
   Genes: SGA_RS05075

3. Phosphomevalonate Kinase, Cytosol
   (R)-5-phosphonatomevalonate(3-) + ATP -> (R)-5-Diphosphomevalonate + ADP  (cytosol)
   Genes: SGA_RS05065

4. Diphosphomevalonate Decarboxylase, Cytosol
   (R)-5-Diphosphomevalonate + ATP -> ADP + CO2 + Isopentenyl diphosphate + phosphate  (cytosol)
   Genes: SGA_RS05070

5. Isopentenyl-Diphosphate D-Isomerase, EC 5.3.3.2
   Isopentenyl diphosphate <-> Dimethylallyl diphosphate  (cytosol)
   Genes: SGA_RS05060

Genes: SGA_RS05070, SGA_RS13305, SGA_RS05060, SGA_RS05075, SGA_RS05065

Subsystem: Squalene and cholesterol synthesis